One subsystem of Pseudomonas putida KT2440 merged with RP_model_1_4 (brsynth/rptools), a genome-scale metabolic model of Pseudomonas putida KT2440: 9 reactions and 11 genes.

- ATP + L-aspartate → 4-phospho-L-aspartate + ADP in the cytoplasm. R1F73F81 (EC 2.7.2.4), encoded by AK_PSEPK.
- H(+) + 4-phospho-L-aspartate + NADPH → L-aspartate 4-semialdehyde + NADP(+) + phosphate in the cytoplasm. RBA7B9632 (EC 1.2.1.11), encoded by Q88LE4_PSEPK.
- pyruvate + L-aspartate 4-semialdehyde → H(+) + 2 H2O + (S)-2,3-dihydrodipicolinate in the cytoplasm. R754DC5, encoded by Q88NH2_PSEPK.
- H(+) + NADPH + (S)-2,3-dihydrodipicolinate → (S)-2,3,4,5-tetrahydrodipicolinate + NADP(+) in the cytoplasm. R9268CF81 (EC 1.3.1.26), encoded by DAPB_PSEPK.
- H2O + (S)-2,3,4,5-tetrahydrodipicolinate + succinyl-CoA → CoA + L-2-succinylamino-6-oxopimelate in the cytoplasm. RFFDD1B42 (EC 2.3.1.117), encoded by DAPD_PSEPK.
- N-succinyl-LL-2,6-diaminopimelate + 2-oxoglutarate ⇌ L-2-succinylamino-6-oxopimelate + L-glutamate in the cytoplasm. R3AA50A02 (EC 2.6.1.17), encoded by Q88MI3_PSEPK.
- N-succinyl-LL-2,6-diaminopimelate + H2O → succinate + LL-2,6-diaminopimelate in the cytoplasm. R49A140F5 (EC 3.5.1.18), encoded by DAPE_PSEPK.
- meso-2,6-diaminopimelate ⇌ LL-2,6-diaminopimelate in the cytoplasm. R7177CB18 (EC 5.1.1.7), encoded by DAPF_PSEPK or Q88GD4_PSEPK.
- H(+) + meso-2,6-diaminopimelate → CO2 + L-lysine in the cytoplasm. RF617B30E (EC 4.1.1.20), encoded by Q88CF4_PSEPK or Q88L58_PSEPK.

Genes: AK_PSEPK, Q88MI3_PSEPK, DAPE_PSEPK, DAPF_PSEPK, Q88GD4_PSEPK, Q88NH2_PSEPK, DAPB_PSEPK, Q88LE4_PSEPK, Q88CF4_PSEPK, Q88L58_PSEPK, DAPD_PSEPK

Subsystem: seed:Lysine Biosynthesis DAP Pathway